Cardiolipin Biosynthesis CL(11:0/i-13:0/17:0/23:0) (SMP0614019)

Organism: Rattus norvegicus
Category: Metabolite Pathway / Metabolic
Propagated by homology from SMP0187216

Summary
Cardiolipin (CL) is an important component of the inner mitochondrial membrane where it constitutes about 20% of the total lipid composition. It is essential for the optimal function of numerous enzymes that are involved in mitochondrial energy metabolism (Wikipedia). Cardiolipin biosynthesis occurs mainly in the mitochondria, but there also exists an alternative synthesis route for CDP-diacylglycerol that takes place in the endoplasmic reticulum. This second route may supplement this pathway. All membrane-localized enzymes are coloured dark green in the image. First, dihydroxyacetone phosphate (or glycerone phosphate) from glycolysis is used by the cytosolic enzyme glycerol-3-phosphate dehydrogenase [NAD(+)] to synthesize sn-glycerol 3-phosphate. Second, the mitochondrial outer membrane enzyme glycerol-3-phosphate acyltransferase esterifies an acyl-group to the sn-1 position of sn-glycerol 3-phosphate to form 1-acyl-sn-glycerol 3-phosphate (lysophosphatidic acid or LPA). Third, the enzyme 1-acyl-sn-glycerol-3-phosphate acyltransferase converts LPA into phosphatidic acid (PA or 1,2-diacyl-sn-glycerol 3-phosphate) by esterifying an acyl-group to the sn-2 position of the glycerol backbone. PA is then transferred to the inner mitochondrial membrane to continue cardiolipin synthesis. Fourth, magnesium-dependent phosphatidate cytidylyltransferase catalyzes the conversion of PA into CDP-diacylglycerol. Fifth, CDP-diacylglycerol--glycerol-3-phosphate 3-phosphatidyltransferase synthesizes phosphatidylglycerophosphate (PGP). Sixth, phosphatidylglycerophosphatase and protein-tyrosine phosphatase dephosphorylates PGP to form phosphatidylglycerol (PG). Last, cardiolipin synthase catalyzes the synthesis of cardiolipin by transferring a phosphatidyl group from a second CDP-diacylglycerol to PG. It requires a divalent metal cation cofactor.

References
PMID 15057822, PMID 22673903, PMID 15489334, PMID 15632090